One subsystem of Achromobacter xylosoxidans GCA_014490035.1 (cristalzucsd/Achromobacter_xylosoxidans), a genome-scale metabolic model of Achromobacter xylosoxidans: 9 reactions and 7 genes.
The model file names no subsystems; reactions are grouped by the subsystem or pathway that their identifiers have in BiGG, VMH, KEGG or MetaCyc, so a group may be only a fragment of its pathway.

- L-Alanine ⇌ D-Alanine in the cytoplasm. Alanine racemase (EC 5.1.1.1), encoded by G_QNP88206__46__1.
- H2O + D-Alanine + Flavin adenine dinucleotide oxidized → Flavin adenine dinucleotide reduced + Ammonium + Pyruvate in the cytoplasm. D-Amino acid dehydrogenase (EC 1.4.99.1), encoded by G_QNP88745__46__1.
- 2-Oxoglutarate + L-Alanine ⇌ L-Glutamate + Pyruvate in the cytoplasm. L-alanine transaminase (EC 2.6.1.2), encoded by G_QNP84204__46__1.
- 2-Oxoglutarate + L-Aspartate ⇌ L-Glutamate + Oxaloacetate in the cytoplasm. Aspartate transaminase (EC 2.6.1.1), encoded by G_QNP88349__46__1 or G_QNP88349__46__1.
- H2O + L-Asparagine → Ammonium + L-Aspartate in the periplasm. L-asparaginase (EC 3.5.1.38, 3.5.5.4, 3.5.1.1), encoded by G_QNP85911__46__1.
- H2O + L-Asparagine → L-Aspartate + Ammonium in the cytoplasm. L-asparaginase (EC 3.5.1.38, 3.5.5.4, 3.5.1.1), encoded by G_QNP85911__46__1.
- L-Aspartate + Ammonium + ATP → H+ + Diphosphate + AMP + L-Asparagine in the cytoplasm. Asparagine synthetase (EC 6.3.1.1, 6.3.5.4), encoded by G_QNP86796__46__1.
- L-Aspartate + ATP + L-Glutamine + H2O → H+ + Diphosphate + L-Glutamate + AMP + L-Asparagine in the cytoplasm. Asparagine synthase (glutamine-hydrolysing) (EC 6.3.5.4), encoded by G_QNP86796__46__1.
- L-Aspartate → Ammonium + Fumarate in the cytoplasm. L-aspartase (EC 4.3.1.1), encoded by G_QNP85049__46__1.

Genes: G_QNP88206__46__1, G_QNP84204__46__1, G_QNP88349__46__1, G_QNP85911__46__1, G_QNP86796__46__1, G_QNP88745__46__1, G_QNP85049__46__1

Subsystem: Alanine and Aspartate Metabolism